SRR9220031.asm1 (Gibbons-Lab/2021_microbiome_course_data): Transport of unknown mechanism
Organism: an organism or community that the file does not name
4 reactions.
The model file names no subsystems; reactions are grouped by the subsystem or pathway that their identifiers have in BiGG, VMH, KEGG or MetaCyc, so a group may be only a fragment of its pathway.

1. Acetamide transport, extracellular (ADtr)
   Acetamide [extracellular space] -> Acetamide [cytosol]
   MetaNetX MNXR95496

2. Release of biotin across the basolatral membrane (BTNTe)
   Biotin [cytosol] <-> Biotin [extracellular space]
   Rhea 28458, 28459; MetaNetX MNXR96333

3. IBTOLt
   Isobutanol [cytosol] -> Isobutanol [extracellular space]

4. Thiamine transprot (passive - red blood cell) (THMtrbc)
   Thiamin [extracellular space] <-> Thiamin [cytosol]
   MetaNetX MNXR131128